# Cardiolipin Biosynthesis CL(22:5(4Z,7Z,10Z,13Z,16Z)/14:0/16:0/18:1(9Z)) (SMP0229562)

Organism: Homo sapiens
Category: Metabolite Pathway / Metabolic

## Summary
Cardiolipin (CL) is an important component of the inner mitochondrial membrane where it constitutes about 20% of the total lipid composition. It is essential for the optimal function of numerous enzymes that are involved in mitochondrial energy metabolism (Wikipedia). Cardiolipin biosynthesis occurs mainly in the mitochondria, but there also exists an alternative synthesis route for CDP-diacylglycerol that takes place in the endoplasmic reticulum. This second route may supplement this pathway. All membrane-localized enzymes are coloured dark green in the image. First, dihydroxyacetone phosphate (or glycerone phosphate) from glycolysis is used by the cytosolic enzyme glycerol-3-phosphate dehydrogenase [NAD(+)] to synthesize sn-glycerol 3-phosphate. Second, the mitochondrial outer membrane enzyme glycerol-3-phosphate acyltransferase esterifies an acyl-group to the sn-1 position of sn-glycerol 3-phosphate to form 1-acyl-sn-glycerol 3-phosphate (lysophosphatidic acid or LPA). Third, the enzyme 1-acyl-sn-glycerol-3-phosphate acyltransferase converts LPA into phosphatidic acid (PA or 1,2-diacyl-sn-glycerol 3-phosphate) by esterifying an acyl-group to the sn-2 position of the glycerol backbone. PA is then transferred to the inner mitochondrial membrane to continue cardiolipin synthesis. Fourth, magnesium-dependent phosphatidate cytidylyltransferase catalyzes the conversion of PA into CDP-diacylglycerol. Fifth, CDP-diacylglycerol--glycerol-3-phosphate 3-phosphatidyltransferase synthesizes phosphatidylglycerophosphate (PGP). Sixth, phosphatidylglycerophosphatase and protein-tyrosine phosphatase dephosphorylates PGP to form phosphatidylglycerol (PG). Last, cardiolipin synthase catalyzes the synthesis of cardiolipin by transferring a phosphatidyl group from a second CDP-diacylglycerol to PG. It requires a divalent metal cation cofactor.

## Reactions among these elements
1. Dihydroxyacetone phosphate + NADH => Glycerol 3-phosphate + NAD; catalyst: Glycerol-3-phosphate dehydrogenase [NAD(+)], cytoplasmic (GPD1)
2. Osbondoyl-CoA + Glycerol 3-phosphate => Coenzyme A + LysoPA(22:5(4Z,7Z,10Z,13Z,16Z)/0:0); catalyst: Glycerol-3-phosphate acyltransferase (GPAM)

## Proteins
Glycerol-3-phosphate dehydrogenase [NAD(+)], cytoplasmic (GPD1, P21695); 1-Acyl-sn-glycerol-3-phosphate acyltransferase epsilon (AGPAT5, Q9NUQ2); Phosphatidate cytidylyltransferase 2 (CDS2, O95674); CDP-diacylglycerol--glycerol-3-phosphate 3-phosphatidyltransferase, mitochondrial (PGS1, Q32NB8); Phosphatidylglycerophosphatase and protein-tyrosine phosphatase 1 (PTPMT1, Q8WUK0); Cardiolipin synthase (CRLS1, Q9UJA2); Glycerol-3-phosphate acyltransferase

## Genes in the diagram
GPAM

## Metabolites
CDP-DG(16:0/18:1(9Z)); Coenzyme A; Cytidine monophosphate; Cytidine triphosphate; Dihydroxyacetone phosphate; Glycerol 3-phosphate; Hydrogen Ion; LysoPA(22:5(4Z,7Z,10Z,13Z,16Z)/0:0); NAD; NADH; Osbondoyl-CoA; PA(22:5(4Z,7Z,10Z,13Z,16Z)/14:0); PG(16:0/16:0); Phosphate; Pyrophosphate; Tetradecanoyl-CoA ; Water

## References
PMID 16678169, PMID 21173190, PMID 22409430, PMID 18238778, PMID 24549054, PMID 7772607, PMID 14702039, PMID 17974005